One subsystem of L_acidophilus_NCFM (cumbof/muODE), a genome-scale metabolic model of an organism or community that the file does not name: 5 reactions and 1 gene.

- ATP + CoA + Acetate → PPi + H+ + AMP + Acetyl-CoA in the cytosol. Acetate:CoA ligase (AMP-forming) (EC 6.2.1.1), no gene assigned. KEGG R00235; MetaNetX MNXR95413.
- CoA + 7-Methyl-3-oxo-6-octenoyl-CoA ⇌ Acetyl-CoA + 5-Methylhex-4-enoyl-CoA in the cytosol. 7-methyl-3-oxo-6-octenoyl-CoA:acetyl-CoA C-acyltransferase (EC 2.3.1.16, 2.3.1.9), encoded by NC_006814_3_598. KEGG R08091; MetaNetX MNXR111670.
- CoA + 5-Methyl-3-oxo-4-hexenoyl-CoA ⇌ H+ + Acetyl-CoA + Dimethylacryloyl-CoA in the cytosol. 3-methylcrotonyl-CoA:acetyl-CoA C-acyltransferase (EC 2.3.1.16, 2.3.1.9), encoded by NC_006814_3_598. KEGG R08095; MetaNetX MNXR111674.
- ATP + Acetate → PPi + Acetyl adenylate in the cytosol. ATP:acetate adenylyltransferase (EC 6.2.1.1), no gene assigned. KEGG R00316; MetaNetX MNXR105307.
- CoA + Acetyl adenylate → H+ + AMP + Acetyl-CoA in the cytosol. acetyl adenylate:CoA acetyltransferase (EC 6.2.1.1), no gene assigned. KEGG R00236; MetaNetX MNXR105304.

Subsystem: cis-genanyl-CoA degradation